One subsystem of Path2Models BMID000000141743, a genome-scale metabolic model of Klebsiella oxytoca (strain ATCC 8724 / DSM 4798 / JCM 20051 / NBRC 3318 / NRRL B-199 / KCTC 1686): 31 reactions and 65 genes.
The model assigns no subsystems; reactions are grouped by the KEGG pathway of their KEGG reaction, so a group may be only a fragment of its pathway. Arrows are two-way because the pipeline did not curate directions.

1. D-Ribulose-5-phosphate 3-epimerase, EC 5.1.3.1
   D-xylulose 5-phosphate(2-) <=> D-ribulose 5-phosphate(2-)  (intracellular)
   Genes: KOX_04590 or MetaCyc_GH6O_931_MONOMER

2. ATP:D-ribulose 5-phosphotransferase, EC 2.7.1.16, 2.7.1.47
   H(+) + D-ribulose 5-phosphate(2-) + ADP <=> ATP + D-Ribulose  (intracellular)
   Genes: KOX_10765

3. Ribitol:NAD+ 2-oxidoreductase, EC 1.1.1.56
   H(+) + NADH(2-) + D-Ribulose <=> D-ribitol + NAD(+)  (intracellular)
   Genes: KOX_25470

4. D-arabinitol:NAD 4-oxidoreductase, EC 1.1.1.11
   H(+) + NADH(2-) + D-Xylulose <=> D-arabinitol + NAD(+)  (intracellular)
   Genes: KOX_25455

5. UDP-glucose:NAD+ 6-oxidoreductase, EC 1.1.1.22
   H2O + UDP-D-glucose(2-) + 2 NAD(+) <=> 3 H(+) + 2 NADH(2-) + UDP-alpha-D-glucuronate(3-)  (intracellular)
   Genes: KOX_25120 or MetaCyc_GH6O_5094_MONOMER

6. D-Mannonate:NAD+ 5-oxidoreductase, EC 1.1.1.57
   H(+) + NADH(2-) + D-fructuronate <=> D-mannonate + NAD(+)  (intracellular)
   Genes: KOX_11850 or KOX_21505 or KOX_25840

7. D-mannonate hydro-lyase, EC 4.2.1.8
   H2O + 2-dehydro-3-deoxy-D-gluconate <=> D-mannonate  (intracellular)
   Genes: KOX_11855 or MetaCyc_GH6O_682_MONOMER or MetaCyc_GH6O_2421_MONOMER or MetaCyc_GH6O_4366_MONOMER

8. D-Altronate:NAD+ 3-oxidoreductase, EC 1.1.1.57, 1.1.1.58
   H(+) + NADH(2-) + D-Tagaturonate <=> D-altronate + NAD(+)  (intracellular)
   Genes: KOX_10130 or KOX_21230

9. D-altronate hydro-lyase (2-dehydro-3-deoxy-D-gluconate-forming), EC 4.2.1.7
   H2O + 2-dehydro-3-deoxy-D-gluconate <=> D-altronate  (intracellular)
   Genes: KOX_03375 or KOX_04830 or MetaCyc_GH6O_682_MONOMER or MetaCyc_GH6O_979_MONOMER

10. 3-Dehydro-L-gulonate:NAD+ 2-oxidoreductase, EC 1.1.1.130
   H(+) + NADH(2-) + 2,3-diketogulonate <=> 3-dehydro-L-gulonate + NAD(+)  (intracellular)
   Genes: KOX_05675 or MetaCyc_GH6O_1147_MONOMER

11. ATP:3-dehydro-L-gulonate 6-phosphotransferase, EC 2.7.1.53
   H(+) + 3-dehydro-L-gulonate 6-phosphate + ADP <=> ATP + 3-dehydro-L-gulonate  (intracellular)
   Genes: KOX_05695 or KOX_14470 or KOX_20985 or MetaCyc_GH6O_1151_MONOMER

12. 3-Dehydro-L-gulonate:NADP+ 2-oxidoreductase, EC 1.1.1.130
   H(+) + NADPH + 2,3-diketogulonate <=> NADP(+) + 3-dehydro-L-gulonate  (intracellular)
   Genes: KOX_05675

13. 2,5-dioxopentanoate:NADP+ 5-oxidoreductase, EC 1.2.1.-, 1.2.1.26, 1.2.1.3
   H2O + NADP(+) + 2,5-dioxopentanoate <=> 2 H(+) + 2-oxoglutarate + NADPH  (intracellular)
   Genes: KOX_00375

14. L-Arabitol:NADP+ 1-oxidoreductase, EC 1.1.1.21
   H(+) + L-arabinopyranose + NADPH <=> NADP(+) + L-arabinitol  (intracellular)
   Genes: MetaCyc_GH6O_586_MONOMER

15. 2-Dehydro-3-deoxy-D-gluconate:NAD+ 5-oxidoreductase, EC 1.1.1.125, 1.1.1.127
   H(+) + NADH(2-) + 3-deoxy-D-glycero-hexo-2,5-diulosonate <=> 2-dehydro-3-deoxy-D-gluconate + NAD(+)  (intracellular)
   Genes: KOX_01785 or KOX_18245

16. 3-dehydro-L-gulonate-6-phosphate carboxy-lyase, EC 4.1.1.85
   H(+) + 3-dehydro-L-gulonate 6-phosphate <=> L-xylulose 5-phosphate(2-) + CO(2)  (intracellular)
   Genes: KOX_05700 or KOX_08940 or MetaCyc_GH6O_1152_MONOMER or MetaCyc_GH6O_1823_MONOMER

17. L-ribulose-5-phosphate 3-epimerase, EC 5.-.-.-, 5.1.3.1, 5.1.3.22
   L-xylulose 5-phosphate(2-) <=> L-ribulose 5-phosphate(2-)  (intracellular)
   Genes: KOX_05705 or KOX_14475 or KOX_08945 or MetaCyc_GH6O_1153_MONOMER or MetaCyc_GH6O_1824_MONOMER or MetaCyc_GH6O_2952_MONOMER

18. ATP:L-ribulose 5-phosphotransferase, EC 2.7.1.16
   H(+) + ADP + L-ribulose 5-phosphate(2-) <=> L-Ribulose + ATP  (intracellular)
   Genes: KOX_10765

19. L-Arabinose aldose-ketose-isomerase, EC 5.3.1.4
   L-arabinopyranose <=> L-Ribulose  (intracellular)
   Genes: KOX_10760

20. L-ribulose-5-phosphate 4-epimerase, EC 5.1.3.4
   D-xylulose 5-phosphate(2-) <=> L-ribulose 5-phosphate(2-)  (intracellular)
   Genes: KOX_05710 or KOX_10755 or KOX_14480 or KOX_08950 or MetaCyc_GH6O_1154_MONOMER or MetaCyc_GH6O_1825_MONOMER or MetaCyc_GH6O_2194_MONOMER or MetaCyc_GH6O_2953_MONOMER

21. ATP:L-xylulose 5-phosphotransferase, EC 2.7.1.53
   H(+) + L-xylulose 5-phosphate(2-) + ADP <=> ATP + L-Xylulose  (intracellular)
   Genes: KOX_05695 or KOX_14470 or KOX_20985

22. ATP:L-xylulose 1-phosphotransferase, EC 2.7.1.5
   ATP + L-Xylulose <=> ADP + L-Xylulose 1-phosphate  (intracellular)
   Genes: KOX_07210

23. L-xylulose 1-phosphate glycolaldehyde-lyase (glycerone-phosphate-forming), EC 4.1.2.19
   H(+) + glycolaldehyde + glycerone phosphate <=> L-Xylulose 1-phosphate  (intracellular)
   Genes: KOX_07200

24. ATP:D-xylulose 5-phosphotransferase, EC 2.7.1.17
   H(+) + D-xylulose 5-phosphate(2-) + ADP <=> ATP + D-Xylulose  (intracellular)
   Genes: KOX_05620 or KOX_14070 or KOX_25450

25. D-xylose aldose-ketose-isomerase, EC 5.3.1.5
   D-xylose <=> D-Xylulose  (intracellular)
   Genes: KOX_05625

26. UTP:alpha-D-glucose-1-phosphate uridylyltransferase, EC 2.7.7.9
   H(+) + diphosphate(3-) + UDP-D-glucose(2-) <=> H(+) + UTP (3-) + alpha-D-glucose 1-phosphate(2-)  (intracellular)
   Genes: KOX_23040 or KOX_25220 or MetaCyc_GH6O_4671_MONOMER

27. D-glucuronate aldose-ketose-isomerase, EC 5.3.1.12
   D-glucopyranuronate <=> D-fructuronate  (intracellular)
   Genes: KOX_03380

28. D-Galacturonate aldose-ketose-isomerase, EC 5.3.1.12
   D-Tagaturonate <=> alpha-D-galacturonate  (intracellular)
   Genes: KOX_03380

29. Pectin pectylhydrolase, EC 3.1.1.11
   H2O + a pectin <=> methanol + Pectate  (intracellular)
   Genes: KOX_14875 or KOX_19780

30. (1->4)-alpha-D-galacturonan reducing-end-disaccharide-lyase, EC 4.2.2.2, 4.2.2.9
   4-(4-deoxy-alpha-D-gluc-4-enuronosyl)-D-galacturonate + Pectate <=> Pectate  (intracellular)
   Genes: KOX_16835

31. 4-(4-deoxy-alpha-D-galact-4-enuronosyl)-D-galacturonate lyase, EC 4.2.2.6
   2 5-dehydro-4-deoxy-D-glucuronate <=> 4-(4-deoxy-alpha-D-gluc-4-enuronosyl)-D-galacturonate  (intracellular)
   Genes: KOX_01755 or KOX_01790 or MetaCyc_GH6O_361_MONOMER or MetaCyc_GH6O_368_MONOMER

Subsystem: Pentose and glucuronate interconversions